Bacteroides thetaiotaomicron VPI-5482 (mmundy42/cobrababel): Membrane Lipid Metabolism
Organism: Bacteroides thetaiotaomicron
4 reactions and 6 genes.
The model file names no subsystems; reactions are grouped by the subsystem or pathway that their identifiers have in BiGG, VMH, KEGG or MetaCyc, so a group may be only a fragment of its pathway.

- Acetyl-CoA + ATP + Bicarbonate -> ADP + H+ + Malonyl-CoA + phosphate in the cytosol. acetyl-CoA carboxylase (EC 6.4.1.2), encoded by 6666666.58896.peg.2049 [g26] or 6666666.58896.peg.1542 [g27].
- acyl carrier protein + Malonyl-CoA <-> CoA + Malonyl-[acyl-carrier protein] in the cytosol. Malonyl-CoA-ACP transacylase (EC 2.3.1.85), encoded by 6666666.58896.peg.833 [g5].
- Acetyl-ACP + H+ + Malonyl-[acyl-carrier protein] -> acyl carrier protein + Acetoacetyl-ACP + CO2 in the cytosol. beta-ketoacyl-ACP synthase (EC 2.3.1.41), encoded by (6666666.58896.peg.134 [g12] or 6666666.58896.peg.4088 [g13]) and 6666666.58896.peg.3589 [g14].
- acyl carrier protein + Acetyl-CoA <-> Acetyl-ACP + CoA in the cytosol. Acetyl-CoA ACP transacylase (EC 2.3.1.38), encoded by (6666666.58896.peg.134 [g12] or 6666666.58896.peg.4088 [g13]) and 6666666.58896.peg.3589 [g14].